One subsystem of Model Exported from COBRA Toolbox (CarolinSchulte/bacteroid-metabolism), a genome-scale metabolic model of an organism or community that the file does not name: 4 reactions and 4 genes.

reaction | equation | compartment | EC | gene rule | PMID
5-10-methylenetetrahydrofolate oxidoreductase | NADP + 5-10-Methylenetetrahydrofolate <=> NADPH + 5-10-Methenyltetrahydrofolate | cytosol_0 | 1.5.1.5 | RL_RS03895 | -
5,10-Methenyltetrahydrofolate 5-hydrolase(decyclizing) | H2O + 5-10-Methenyltetrahydrofolate <=> H+ + 10-Formyltetrahydrofolate | cytosol_0 | 3.5.4.9 | RL_RS03895 | -
10-Formyltetrahydrofolate amidohydrolase | H2O + 10-Formyltetrahydrofolate => Formate + H+ + Tetrahydrofolate | cytosol_0 | 3.5.1.10 | RL_RS01225 and RL_RS32550 | -
Formate:tetrahydrofolate ligase (ADP-forming) | ATP + Formate + Tetrahydrofolate <=> ADP + Phosphate + 10-Formyltetrahydrofolate | cytosol_0 | 6.3.4.3 | RL_RS18150 | -

Subsystem: Co-factor metabolism